One subsystem of iCN718 strain model 470.2669, a genome-scale metabolic model of Acinetobacter baumannii strain 470.2669: 11 reactions and 11 genes.

reaction | equation | compartment | EC | gene rule | PMID
Phosphopentomutase 2 (deoxyribose) | 2-Deoxy-D-ribose 1-phosphate ⇌ 2-Deoxy-D-ribose 5-phosphate | cytosol | 5.4.2.7 | - | -
Deoxyribose-phosphate aldolase | 2-Deoxy-D-ribose 5-phosphate → Acetaldehyde + Glyceraldehyde 3-phosphate | cytosol | 4.1.2.4 | - | -
Transketolase | Alpha-D-Ribose 5-phosphate + D-Xylulose 5-phosphate ⇌ Glyceraldehyde 3-phosphate + Sedoheptulose 7-phosphate | cytosol | 2.2.1.1 | ABAYE2116 or (ABAYE2823 and ABAYE2824) | -
Transketolase | D-Erythrose 4-phosphate + D-Xylulose 5-phosphate ⇌ D-Fructose 6-phosphate + Glyceraldehyde 3-phosphate | cytosol | 2.2.1.1 | ABAYE2116 or (ABAYE2823 and ABAYE2824) | -
Transaldolase | Glyceraldehyde 3-phosphate + Sedoheptulose 7-phosphate ⇌ D-Erythrose 4-phosphate + D-Fructose 6-phosphate | cytosol | 2.2.1.2 | ABAYE1510 | -
Gluconokinase | ATP C10H12N5O13P3 + D-Gluconate → 6-Phospho-D-gluconate + ADP C10H12N5O10P2 + H+ | cytosol | 2.7.1.12 | ABAYE3278 | -
6-phosphogluconate dehydratase | 6-Phospho-D-gluconate → 2-Dehydro-3-deoxy-D-gluconate 6-phosphate + H2O | cytosol | 4.2.1.12 | ABAYE3281 | -
2-dehydro-3-deoxy-phosphogluconate aldolase | 2-Dehydro-3-deoxy-D-gluconate 6-phosphate → Glyceraldehyde 3-phosphate + Pyruvate | cytosol | 4.1.2.14, 4.1.2.55 | ABAYE3280 | -
Phosphopentomutase | Alpha-D-Ribose 1-phosphate ⇌ Alpha-D-Ribose 5-phosphate | cytosol | 5.4.2, 5.4.2.2, 5.4.2.7 | ABAYE2928 or ABAYE3800 | -
Ribose-5-phosphate isomerase | Alpha-D-Ribose 5-phosphate ⇌ D-Ribulose 5-phosphate | cytosol | 5.3.1.6 | ABAYE1650 | -
Ribulose 5-phosphate 3-epimerase | D-Ribulose 5-phosphate ⇌ D-Xylulose 5-phosphate | cytosol | 5.1.3.1 | ABAYE3114 | -

Subsystem: Pentose phosphate pathway